GCF_019131515.1 (pascalaldo/bigg_models_data): Alanine, aspartate and glutamate metabolism
Organism: an organism or community that the file does not name
3 reactions and 1 gene.
The model file names no subsystems; reactions are grouped by the subsystem or pathway that their identifiers have in BiGG, VMH, KEGG or MetaCyc, so a group may be only a fragment of its pathway.

- 2-Oxoglutarate + Beta-Alanine <=> L-Glutamate + Malonate semialdehyde in the cytosol. 3-Aminopropanoate 2-oxoglutarate aminotransferase, no gene assigned.
- H+ + Malonate semialdehyde <=> Acetaldehyde + CO2 in the cytosol. MSADC, no gene assigned.
- Pyruvate + L-Serine => L-Alanine + Hydroxypyruvate in the cytosol. Serine-pyruvate aminotransferase (EC 2.6.1.51), encoded by CLOINNGCF_019131515_05440. Rhea 22852, 22853; KEGG R00585; MetaNetX MNXR104504.